Lactobacillus parabuchneri strain FAM23164 (Tjmoutinho/Lactobacillus): Vitamin B6 metabolism
Organism: Lentilactobacillus parabuchneri
7 reactions and 6 genes.
The model file names no subsystems; reactions are grouped by the subsystem or pathway that their identifiers have in BiGG, VMH, KEGG or MetaCyc, so a group may be only a fragment of its pathway.

- H2O + NAD + D-Erythrose4-phosphate -> NADH + 2 H+ + 4-Phosphoerythronate in the cytosol. D-erythrose 4-phosphate:NAD+ oxidoreductase (EC 1.2.1.72), encoded by 152331_._30_._peg_._1281 or 152331_._30_._peg_._1977.
- ATP + Pyridoxal <-> ADP + Pyridoxal phosphate + H+ in the cytosol. ATP:pyridoxal 5'-phosphotransferase (EC 2.7.1.35), encoded by 152331_._30_._peg_._1044 or 152331_._30_._peg_._1883.
- H2O + 4-(Phosphonooxy)-threonine -> Phosphate + 4-Hydroxy-L-threonine in the cytosol. O-Phospho-4-hydroxy-L-threonine phospho-lyase (adding water) (EC 4.2.3.1), encoded by 152331_._30_._peg_._1045.
- ATP + Pyridoxol <-> ADP + H+ + Pyridoxine phosphate in the cytosol. ATP:pyridoxine 5'-phosphotransferase (EC 2.7.1.-, 2.7.1.35), encoded by 152331_._30_._peg_._1044 or 152331_._30_._peg_._1883.
- ATP + PM <-> ADP + H+ + Pyridoxamine phosphate in the cytosol. ATP:pyridoxal 5'-phosphotransferase (EC 2.7.1.35), encoded by 152331_._30_._peg_._1044 or 152331_._30_._peg_._1883.
- 2-Oxoglutarate + 4-(Phosphonooxy)-threonine <-> L-Glutamate + 2-Oxo-3-hydroxy-4-phosphobutanoate in the cytosol. O-Phospho-4-hydroxy-L-threonine:2-oxoglutarate aminotransferase (EC 2.6.1.52), encoded by 152331_._30_._peg_._670.
- L-Glutamine + Glyceraldehyde3-phosphate + D-Ribulose5-phosphate -> 3 H2O + Phosphate + Pyridoxal phosphate + L-Glutamate + H+ in the cytosol. Pyridoxal 5-phosphate synthase, no gene assigned.